Path2Models BMID000000140770: Zeatin biosynthesis
Organism: Bartonella grahamii (strain as4aup)
1 reaction and 1 gene.
The model assigns no subsystems; reactions are grouped by the KEGG pathway of their KEGG reaction, so a group may be only a fragment of its pathway. Arrows are two-way because the pipeline did not curate directions.

- Dimethylallyl diphosphate + polynucleotide ⇌ diphosphate(3-) + tRNA containing 6-isopentenyladenosine in the intracellular. delta2-isopentenyl-diphosphate:tRNA isopentenyltransferase (EC 2.5.1.75, 2.5.1.8), encoded by Bgr_13680.